One subsystem of I2R16 (sirno/misosoup), a genome-scale metabolic model of an organism or community that the file does not name: 3 reactions and 4 genes.
The model file names no subsystems; reactions are grouped by the subsystem or pathway that their identifiers have in BiGG, VMH, KEGG or MetaCyc, so a group may be only a fragment of its pathway.

1. Glycolate oxidase, EC 1.1.3.15
   Glycolate + O2 -> Glyoxylate + Hydrogen peroxide  (cytosol)
   Genes: SEED_fig_6666666_304747_peg_824

2. Glyoxylate oxidase
   Glyoxylate + H2O + NAD+ -> 2 H+ + NADH + Oxalate  (cytosol)
   Genes: SEED_fig_6666666_304747_peg_107 or SEED_fig_6666666_304747_peg_3171

3. Serine-glyoxilate aminotransferase, EC 2.6.1.45
   Glyoxylate + L-Serine <-> Glycine + Hydroxypyruvate  (cytosol)
   Genes: SEED_fig_6666666_304747_peg_2497

Subsystem: Glyoxylate and dicarboxylate metabolism